Nicotinate and nicotinamide metabolism in Escherichia coli str. K-12 substr. MG1655
Subsystem of KBase model GCF_000005845.2, a genome-scale metabolic model of Escherichia coli str. K-12 substr. MG1655. It holds 15 reactions and 15 genes.
The model file names no subsystems; reactions are grouped by the subsystem or pathway that their identifiers have in BiGG, VMH, KEGG or MetaCyc, so a group may be only a fragment of its pathway.

- NAD + NADPH <=> NADH + NADP in the cytosol. NADPH:NAD+ oxidoreductase (B-specific) (EC 1.6.1.1, 1.6.1.2, 1.6.1.3), encoded by sthA [b3962] or pntA [b1603] or pntB [b1602]. KEGG R00112.
- ATP + NAD <=> NADP + ADP + H+ in the cytosol. ATP:NAD+ 2'-phosphotransferase (EC 2.7.1.23), encoded by nadK [b2615]. KEGG R00104.
- O2 + L-Aspartate => H2O2 + H+ + Iminoaspartate in the cytosol. L-aspartate:oxygen oxidoreductase (EC 1.4.3.16), encoded by nadB [b2574]. KEGG R00481.
- Glycerone-phosphate + Iminoaspartate => 2 H2O + Phosphate + Quinolinate in the cytosol. glycerone phosphate:iminosuccinate alkyltransferase (cyclizing) (EC 2.5.1.72), encoded by nadA [b0750]. KEGG R04292.
- H+ + PRPP + Quinolinate => CO2 + PPi + Nicotinate ribonucleotide in the cytosol. Nicotinate-nucleotide:pyrophosphate phosphoribosyltransferase (carboxylating) (EC 2.4.2.19), encoded by nadC [b0109]. KEGG R03348.
- H2O + Nicotinate ribonucleotide => Phosphate + Nicotinate D-ribonucleoside in the cytosol. Nicotinate D-ribonucleotide phosphohydrolase (EC 3.1.3.5), encoded by ushA [b0480]. KEGG R03346.
- Phosphate + Nicotinate D-ribonucleoside <=> H+ + Niacin + Ribose 1-phosphate in the cytosol. Nicotinate D-ribonucleoside:orthophosphate ribosyltransferase (EC 2.4.2.1), encoded by deoD [b4384]. KEGG R02295.
- PPi + Nicotinate ribonucleotide <=> PRPP + Niacin in the cytosol. Nicotinate D-ribonucleotide:diphosphate phosphoribosyltransferase (EC 2.4.2.11), encoded by pncB [b0931]. KEGG R01724.
- Phosphate + N-Ribosylnicotinamide <=> H+ + Nicotinamide + Ribose 1-phosphate in the cytosol. N-Ribosylnicotinamide:orthophosphate ribosyltransferase (EC 2.4.2.1), encoded by deoD [b4384]. KEGG R02294.
- H2O + Nicotinamide => NH3 + Niacin in the cytosol. Nicotinamide amidohydrolase (EC 3.5.1.19, 3.5.1.4), encoded by pncA [b1768]. KEGG R01268.
- ATP + Nicotinate ribonucleotide <=> PPi + Deamido-NAD in the cytosol. ATP:nicotinamide-nucleotide adenylyltransferase (EC 2.7.7.1, 2.7.7.18), encoded by nadD [b0639]. KEGG R03005.
- ATP + NH3 + Deamido-NAD => NAD + PPi + AMP + 2 H+ in the cytosol. deamido-NAD+:ammonia ligase (AMP-forming) (EC 6.3.1.5, 6.3.5.1), encoded by nadE [b1740]. KEGG R00189.
- H2O + Nicotinamide ribonucleotide => Phosphate + N-Ribosylnicotinamide in the cytosol. Nicotinamide ribonucleotide phosphohydrolase (EC 3.1.3.5), encoded by ushA [b0480] or aphA [b4055]. KEGG R02323.
- ATP + N-Ribosylnicotinamide <=> ADP + H+ + Nicotinamide ribonucleotide in the cytosol. ATP:N-ribosylnicotinamide 5'-phosphotransferase (EC 2.7.1.22), encoded by nadR [b4390]. KEGG R02324.
- ATP + Nicotinamide ribonucleotide <=> NAD + PPi in the cytosol. ATP:nicotinamide-nucleotide adenylyltransferase (EC 2.7.7.1, 2.7.7.18), encoded by nadR [b4390]. KEGG R00137.

Genes: nadA, ushA, aphA, nadC, pncA, nadD, deoD, nadR, sthA, pntA, pntB, pncB, nadK, nadB, nadE